One subsystem of bg11-EX_photon_e127.48-EX_fe2_e6.61eminus05-EX_fe3_e6.02eminus05-wt_28h_mv_30Context_Model (extrevaro/e-merlin), a genome-scale metabolic model of an organism or community that the file does not name: 1 reaction.
The model file names no subsystems; reactions are grouped by the subsystem or pathway that their identifiers have in BiGG, VMH, KEGG or MetaCyc, so a group may be only a fragment of its pathway.

Boundary reactions, cytosol, both ways: N1-(alpha-D-ribosyl)-5,6-dimethylbenzimidazole.

Subsystem: Intracellular source/sink